Pyruvate metabolism in Bifidobacterium breve UCC2003 (NCIMB8807)
Subsystem of AGORA 1.03 Bifidobacterium breve UCC2003 (NCIMB8807), a genome-scale metabolic model of Bifidobacterium breve UCC2003 (NCIMB8807). It holds 13 reactions and 12 genes.

1. aldehyde dehydrogenase (aminoacetaldehyde, nad[c])
   Aminoacetaldehyde + H2O + NAD+ ⇌ Glycine + 2 H+ + NADH  (cytosol)
   Genes: 326426.7.peg.647

2. acetaldehyde dehydrogenase (acetylating), EC 1.2.1.10
   acetaldehyde + CoA + NAD+ ⇌ Acetyl-CoA + H+ + NADH  (cytosol)
   Genes: 326426.7.peg.1779

3. Acetyl-CoA:carbon-dioxide ligase (ADP-forming)
   Acetyl-CoA + Carboxybiotin-carboxyl-carrier protein → Holocarboxylase (biotin covalent bound to Lys residue of apoC) + Malonyl-CoA  (cytosol)
   Genes: 326426.7.peg.1862 and 326426.7.peg.1862

4. phosphotransacetylase, EC 2.3.1.8
   Acetyl-CoA + phosphate ⇌ Acetyl phosphate + CoA  (cytosol)
   Genes: 326426.7.peg.855

5. acetate kinase, EC 2.7.2.1, 2.7.2.15
   acetate + ATP ⇌ Acetyl phosphate + ADP  (cytosol)
   Genes: 326426.7.peg.854

6. acylphosphatase (2), EC 3.6.1.7
   Acetyl phosphate + H2O → acetate + H+ + phosphate  (cytosol)
   Genes: 326426.7.peg.1398

7. alcohol dehydrogenase (glycerol), EC 1.1.1.21, 1.1.1.72
   D-Glyceraldehyde + H+ + NADH ⇌ Glycerol + NAD+  (cytosol)
   Genes: 326426.7.peg.1779

8. alcohol dehydrogenase (butanol), EC 1.1.1, 1.1.1.-
   butanol + NAD+ ⇌ Butanal + H+ + NADH  (cytosol)
   Genes: 326426.7.peg.1548

9. L-Lactate dehydrogenase (ubiquinone), EC 1.1.2.3
   (S)-lactate + Ubiquinone-8 → pyruvate + Ubiquinol-8  (cytosol)
   Genes: 326426.7.peg.1385 or 326426.7.peg.1089

10. L-Lactate dehydrogenase, reversible
   2 Ferricytochrome c + (S)-lactate ⇌ 2 Ferrocytochrome C + 2 H+ + pyruvate  (cytosol)
   Genes: 326426.7.peg.1385 or 326426.7.peg.1089

11. pyruvate formate lyase, EC 2.3.1.54
   CoA + pyruvate → Acetyl-CoA + Formate  (cytosol)
   Genes: 326426.7.peg.871 or 326426.7.peg.872

12. L-Lactate dehydrogenase (menaquinone), EC 1.1.2.3
   (S)-lactate + Menaquinone 8 → Menaquinol 8 + pyruvate  (cytosol)
   Genes: 326426.7.peg.1385 or 326426.7.peg.1089

13. phosphoenolpyruvate carboxylase, reversible
   H+ + Oxaloacetate + phosphate ⇌ CO2 + H2O + Phosphoenolpyruvate  (cytosol)
   Genes: 326426.7.peg.59